# Fluorobenzoate degradation - Burkholderia oklahomensis C6786
KEGG pathway boc00364
Organism: Burkholderia oklahomensis C6786 (Prokaryotes > Bacteria > Betaproteobacteria > Burkholderia)
Derived from the reference map by orthology, which does not show that the pathway is active here.
Class: Metabolism > Xenobiotics biodegradation and metabolism

[Reactions]
- 2-Fluorobenzoate => 2-Fluorocyclohexadiene-cis,cis-1,2-diol-1-carboxylate. 2-Fluorobenzoate + NADH + H+ + Oxygen <=> 2-Fluorocyclohexadiene-cis,cis-1,2-diol-1-carboxylate + NAD+ (R08100, EC 1.14.12.10). Catalysed by benzoate/toluate 1,2-dioxygenase subunit alpha: benA (BG90_4471); benzoate/toluate 1,2-dioxygenase subunit beta: benB (BG90_4470); benzoate/toluate 1,2-dioxygenase reductase component: BG90_4469.
- 2-Fluorobenzoate => 6-Fluorocyclohexadiene-cis,cis-1,2-diol-1-carboxylate. 2-Fluorobenzoate + NADH + H+ + Oxygen <=> 6-Fluorocyclohexadiene-cis,cis-1,2-diol-1-carboxylate + NAD+ (R08101, EC 1.14.12.10). Catalysed by benzoate/toluate 1,2-dioxygenase subunit alpha: benA; benzoate/toluate 1,2-dioxygenase subunit beta: benB; benzoate/toluate 1,2-dioxygenase reductase component: BG90_4469.
- 3-Fluorocatechol => 2-Fluoro-cis,cis-muconate. 3-Fluorocatechol + Oxygen <=> 2-Fluoro-cis,cis-muconate (R08114, EC 1.13.11.1). Catalysed by catechol 1,2-dioxygenase: catA (BG90_4483).
- 5-Fluoromuconolactone => 2-Maleylacetate. 5-Fluoromuconolactone + H2O <=> 2-Maleylacetate + Hydrofluoric acid (R08120, EC 3.1.1.45). Catalysed by carboxymethylenebutenolidase: BG90_4623.
- 4-Fluorocatechol => 3-Fluoro-cis,cis-muconate. 4-Fluorocatechol + Oxygen <=> 3-Fluoro-cis,cis-muconate (R08115, EC 1.13.11.1). Catalysed by catechol 1,2-dioxygenase: catA.
- 3-Fluoro-cis,cis-muconate <=> 4-Fluoromuconolactone (R08116, EC 5.5.1.1). Catalysed by muconate cycloisomerase: BG90_4484.
- 4-Fluoromuconolactone => 2-Maleylacetate. 4-Fluoromuconolactone + H2O <=> 2-Maleylacetate + Hydrofluoric acid (R08121, EC 3.1.1.45). Catalysed by carboxymethylenebutenolidase: BG90_4623.
- 3-Fluorobenzoate => 3-Fluorocyclohexadiene-cis,cis-1,2-diol-1-carboxylate. 3-Fluorobenzoate + NADH + Oxygen + H+ <=> 3-Fluorocyclohexadiene-cis,cis-1,2-diol-1-carboxylate + NAD+ (R08108, EC 1.14.12.10). Catalysed by benzoate/toluate 1,2-dioxygenase subunit alpha: benA; benzoate/toluate 1,2-dioxygenase subunit beta: benB; benzoate/toluate 1,2-dioxygenase reductase component: BG90_4469.
- 3-Fluorocyclohexadiene-cis,cis-1,2-diol-1-carboxylate => 3-Fluorocatechol. 3-Fluorocyclohexadiene-cis,cis-1,2-diol-1-carboxylate + NAD+ <=> 3-Fluorocatechol + NADH + CO2 + H+ (R08111, EC 1.3.1.25). Catalysed by dihydroxycyclohexadiene carboxylate dehydrogenase: BG90_4468.
- 3-Fluorobenzoate => 5-Fluorocyclohexadiene-cis,cis-1,2-diol-1-carboxylate. 3-Fluorobenzoate + NADH + H+ + Oxygen <=> 5-Fluorocyclohexadiene-cis,cis-1,2-diol-1-carboxylate + NAD+ (R08109, EC 1.14.12.10). Catalysed by benzoate/toluate 1,2-dioxygenase subunit alpha: benA; benzoate/toluate 1,2-dioxygenase subunit beta: benB; benzoate/toluate 1,2-dioxygenase reductase component: BG90_4469.
- 5-Fluorocyclohexadiene-cis,cis-1,2-diol-1-carboxylate => 4-Fluorocatechol. 5-Fluorocyclohexadiene-cis,cis-1,2-diol-1-carboxylate + NAD+ <=> 4-Fluorocatechol + NADH + CO2 + H+ (R08112, EC 1.3.1.25). Catalysed by dihydroxycyclohexadiene carboxylate dehydrogenase: BG90_4468.
- 4-Fluorobenzoate => 4-Fluorocyclohexadiene-cis,cis-1,2-diol-1-carboxylate. 4-Fluorobenzoate + NADH + H+ + Oxygen <=> 4-Fluorocyclohexadiene-cis,cis-1,2-diol-1-carboxylate + NAD+ (R08110, EC 1.14.12.10). Catalysed by benzoate/toluate 1,2-dioxygenase subunit alpha: benA; benzoate/toluate 1,2-dioxygenase subunit beta: benB; benzoate/toluate 1,2-dioxygenase reductase component: BG90_4469.
- 4-Fluorocyclohexadiene-cis,cis-1,2-diol-1-carboxylate => 4-Fluorocatechol. 4-Fluorocyclohexadiene-cis,cis-1,2-diol-1-carboxylate + NAD+ <=> 4-Fluorocatechol + NADH + CO2 + H+ (R08113, EC 1.3.1.25). Catalysed by dihydroxycyclohexadiene carboxylate dehydrogenase: BG90_4468.
